Fatty acid synthesis in Bacteroides coprocola M16, DSM 17136
Subsystem of AGORA 1.03 Bacteroides coprocola M16, DSM 17136, a genome-scale metabolic model of Bacteroides coprocola M16, DSM 17136. It holds 117 reactions and 10 genes.

1. 2-methylpropionyl-ACPmalonyl-[acyl-carrier-protein] C-acyltransferase (decarboxylating)
   2-methylpropionyl-ACP,isobutyryl-ACP + H+ + Malonyl-[acyl-carrier protein] -> 4-methyl-3-oxo-pentanoyl-ACP + acyl carrier protein + CO2  (cytosol)
   Genes: 470145.6.peg.1316 and 470145.6.peg.542

2. 4-methyl-3-oxo-pentanoyl-ACPNADP+ oxidoreductase
   4-methyl-3-oxo-pentanoyl-ACP + H+ + NADPH <-> 4-methyl-3-hydroxy-pentanoyl-ACP + NADP+  (cytosol)
   Genes: 470145.6.peg.212

3. 4-methyl-3-hydroxy-pentanoyl-ACP hydro-lyase
   4-methyl-3-hydroxy-pentanoyl-ACP -> 4-methyl-trans-pent-2-enoyl-ACP + H2O  (cytosol)
   Genes: 470145.6.peg.74

4. 4-methyl-trans-pent-2-enoyl-ACPNAD+ oxidoreductase (A-specific)
   4-methyl-trans-pent-2-enoyl-ACP + H+ + NADH -> 4-methyl-pentanoyl-ACP + NAD+  (cytosol)
   Genes: 470145.6.peg.3531

5. 4-methyl-pentanoyl-ACPmalonyl-[acyl-carrier-protein] C-acyltransferase (decarboxylating)
   4-methyl-pentanoyl-ACP + H+ + Malonyl-[acyl-carrier protein] -> 6-methyl-3-oxo-heptanoyl-ACP + acyl carrier protein + CO2  (cytosol)
   Genes: 470145.6.peg.1316 and 470145.6.peg.542

6. 6-methyl-3-oxo-heptanoyl-ACPNADP+ oxidoreductase
   6-methyl-3-oxo-heptanoyl-ACP + H+ + NADPH <-> 6-methyl-3-hydroxy-heptanoyl-ACP + NADP+  (cytosol)
   Genes: 470145.6.peg.212

7. 6-methyl-3-hydroxy-heptanoyl-ACP hydro-lyase
   6-methyl-3-hydroxy-heptanoyl-ACP -> 6-methyl-trans-hept-2-enoyl-ACP + H2O  (cytosol)
   Genes: 470145.6.peg.74

8. 6-methyl-trans-hept-2-enoyl-ACPNAD+ oxidoreductase (A-specific)
   6-methyl-trans-hept-2-enoyl-ACP + H+ + NADH -> 6-methyl-heptanoyl-ACP + NAD+  (cytosol)
   Genes: 470145.6.peg.3531

9. 6-methyl-heptanoyl-ACPmalonyl-[acyl-carrier-protein] C-acyltransferase (decarboxylating)
   6-methyl-heptanoyl-ACP + H+ + Malonyl-[acyl-carrier protein] -> 8-methyl-3-oxo-nonanoyl-ACP + acyl carrier protein + CO2  (cytosol)
   Genes: 470145.6.peg.1316 and 470145.6.peg.542

10. 8-methyl-3-oxo-nonanoyl-ACPNADP+ oxidoreductase
   8-methyl-3-oxo-nonanoyl-ACP + H+ + NADPH <-> 8-methyl-3-hydroxy-nonanoyl-ACP + NADP+  (cytosol)
   Genes: 470145.6.peg.212

11. 8-methyl-3-hydroxy-nonanoyl-ACP hydro-lyase
   8-methyl-3-hydroxy-nonanoyl-ACP -> 8-methyl-trans-non-2-enoyl-ACP + H2O  (cytosol)
   Genes: 470145.6.peg.74

12. 8-methyl-trans-non-2-enoyl-ACPNAD+ oxidoreductase (A-specific)
   8-methyl-trans-non-2-enoyl-ACP + H+ + NADH -> 8-methyl-nonanoyl-ACP + NAD+  (cytosol)
   Genes: 470145.6.peg.3531

13. 8-methyl-nonanoyl-ACPmalonyl-[acyl-carrier-protein] C-acyltransferase (decarboxylating)
   8-methyl-nonanoyl-ACP + H+ + Malonyl-[acyl-carrier protein] -> 10-methyl-3-oxo-undecanoyl-ACP + acyl carrier protein + CO2  (cytosol)
   Genes: 470145.6.peg.1316 and 470145.6.peg.542

14. 10-methyl-3-oxo-undecanoyl-ACPNADP+ oxidoreductase
   10-methyl-3-oxo-undecanoyl-ACP + H+ + NADPH <-> 10-methyl-3-hydroxy-undecanoyl-ACP + NADP+  (cytosol)
   Genes: 470145.6.peg.212

15. 10-methyl-3-hydroxy-undecanoyl-ACP hydro-lyase
   10-methyl-3-hydroxy-undecanoyl-ACP -> 10-methyl-trans-undec-2-enoyl-ACP + H2O  (cytosol)
   Genes: 470145.6.peg.74

16. 10-methyl-trans-undec-2-enoyl-ACPNAD+ oxidoreductase (A-specific)
   10-methyl-trans-undec-2-enoyl-ACP + H+ + NADH -> 10-methyl-undecanoyl-ACP + NAD+  (cytosol)
   Genes: 470145.6.peg.3531

17. 10-methyl-undecanoyl-ACPmalonyl-[acyl-carrier-protein] C-acyltransferase (decarboxylating)
   10-methyl-undecanoyl-ACP + H+ + Malonyl-[acyl-carrier protein] -> 12-methyl-3-oxo-tridecanoyl-ACP + acyl carrier protein + CO2  (cytosol)
   Genes: 470145.6.peg.1316 and 470145.6.peg.542

18. 12-methyl-3-oxo-tridecanoyl-ACPNADP+ oxidoreductase
   12-methyl-3-oxo-tridecanoyl-ACP + H+ + NADPH <-> 12-methyl-3-hydroxy-tridecanoyl-ACP + NADP+  (cytosol)
   Genes: 470145.6.peg.212

19. 12-methyl-3-hydroxy-tridecanoyl-ACP hydro-lyase
   12-methyl-3-hydroxy-tridecanoyl-ACP -> 12-methyl-trans-tridec-2-enoyl-ACP + H2O  (cytosol)
   Genes: 470145.6.peg.74

20. 12-methyl-trans-tridec-2-enoyl-ACPNAD+ oxidoreductase (A-specific)
   12-methyl-trans-tridec-2-enoyl-ACP + H+ + NADH -> 12-methyl-tridecanoyl-ACP + NAD+  (cytosol)
   Genes: 470145.6.peg.3531

21. 12-methyl-tridecanoyl-ACPmalonyl-[acyl-carrier-protein] C-acyltransferase (decarboxylating)
   12-methyl-tridecanoyl-ACP + H+ + Malonyl-[acyl-carrier protein] -> 14-methyl-3-oxo-pentadecanoyl-ACP + acyl carrier protein + CO2  (cytosol)
   Genes: 470145.6.peg.1316 and 470145.6.peg.542

22. 14-methyl-3-oxo-pentadecanoyl-ACPNADP+ oxidoreductase
   14-methyl-3-oxo-pentadecanoyl-ACP + H+ + NADPH <-> 14-methyl-3-hydroxy-pentadecanoyl-ACP + NADP+  (cytosol)
   Genes: 470145.6.peg.212

23. 14-methyl-3-hydroxy-pentadecanoyl-ACP hydro-lyase
   14-methyl-3-hydroxy-pentadecanoyl-ACP -> 14-methyl-trans-pentadec-2-enoyl-ACP + H2O  (cytosol)
   Genes: 470145.6.peg.74

24. 14-methyl-trans-pentadec-2-enoyl-ACPNAD+ oxidoreductase (A-specific)
   14-methyl-trans-pentadec-2-enoyl-ACP + H+ + NADH -> 14-methyl-pentadecanoyl-ACP + NAD+  (cytosol)
   Genes: 470145.6.peg.3531

25. acyl-[acyl-carrier-protein] synthetase  (n-C12:0), EC 6.2.1.
   acyl carrier protein + ATP + laurate -> AMP + Dodecanoyl-ACP (n-C12:0ACP) + Diphosphate  (cytosol)

26. 3-oxoacyl-[acyl-carrier-protein] synthase (n-C14:0), EC 2.3.1.86
   Dodecanoyl-ACP (n-C12:0ACP) + H+ + Malonyl-[acyl-carrier protein] -> 3-Oxotetradecanoyl-[acyl-carrier protein] + acyl carrier protein + CO2  (cytosol)
   Genes: 470145.6.peg.1316 and 470145.6.peg.542

27. 3-oxoacyl-[acyl-carrier-protein] reductase (n-C14:0), EC 1.1.1.100, 2.3.1.-, 2.3.1.85
   3-Oxotetradecanoyl-[acyl-carrier protein] + H+ + NADPH <-> (R)-3-Hydroxytetradecanoyl-[acyl-carrier protein] + NADP+  (cytosol)
   Genes: 470145.6.peg.212

28. 3-hydroxyacyl-[acyl-carrier-protein] dehydratase (n-C14:0), EC 2.3.1.-, 2.3.1.85, 2.3.1.86
   (R)-3-Hydroxytetradecanoyl-[acyl-carrier protein] -> H2O + trans-Tetradec-2-enoyl-[acyl-carrier protein]  (cytosol)
   Genes: 470145.6.peg.74

29. enoyl-[acyl-carrier-protein] reductase (NADH) (n-C14:0), EC 2.3.1.-
   H+ + NADH + trans-Tetradec-2-enoyl-[acyl-carrier protein] -> Myristoyl-ACP (n-C14:0ACP) + NAD+  (cytosol)
   Genes: 470145.6.peg.3531

30. 3-oxoacyl-[acyl-carrier-protein] synthase (n-C16:0), EC 2.3.1.86
   H+ + Malonyl-[acyl-carrier protein] + Myristoyl-ACP (n-C14:0ACP) -> 3-Oxohexadecanoyl-[acyl-carrier protein] + acyl carrier protein + CO2  (cytosol)
   Genes: 470145.6.peg.1316 and 470145.6.peg.542

31. 3-oxoacyl-[acyl-carrier-protein] reductase (n-C16:0), EC 1.1.1.100, 2.3.1.-, 2.3.1.85
   3-Oxohexadecanoyl-[acyl-carrier protein] + H+ + NADPH <-> R-3-hydroxypalmitoyl-[acyl-carrier protein] + NADP+  (cytosol)
   Genes: 470145.6.peg.212

32. 3-hydroxyacyl-[acyl-carrier-protein] dehydratase (n-C16:0), EC 2.3.1.-, 2.3.1.85, 2.3.1.86
   R-3-hydroxypalmitoyl-[acyl-carrier protein] -> H2O + trans-Hexadec-2-enoyl-[acyl-carrier protein]  (cytosol)
   Genes: 470145.6.peg.74

33. enoyl-[acyl-carrier-protein] reductase (NADH) (n-C16:0), EC 1.3.1.9
   H+ + NADH + trans-Hexadec-2-enoyl-[acyl-carrier protein] -> NAD+ + Palmitoyl-ACP (n-C16:0ACP)  (cytosol)
   Genes: 470145.6.peg.3531

34. 3-oxoacyl-[acyl-carrier-protein] synthase (n-C18:0), EC 2.3.1.41
   H+ + Malonyl-[acyl-carrier protein] + Palmitoyl-ACP (n-C16:0ACP) -> 3-Oxooctadecanoyl-[acyl-carrier protein] + acyl carrier protein + CO2  (cytosol)
   Genes: 470145.6.peg.1316 and 470145.6.peg.542

35. 3-oxoacyl-[acyl-carrier-protein] reductase (n-C18:0), EC 1.1.1.100
   3-Oxooctadecanoyl-[acyl-carrier protein] + H+ + NADPH <-> (R)-3-Hydroxyoctadecanoyl-[acyl-carrier protein] + NADP+  (cytosol)
   Genes: 470145.6.peg.212

36. 3-hydroxyacyl-[acyl-carrier-protein] dehydratase (n-C18:0), EC 2.3.1.-, 4.2.1.-, 4.2.1.61
   (R)-3-Hydroxyoctadecanoyl-[acyl-carrier protein] -> H2O + trans-octadec-2-enoyl-[acyl-carrier protein]  (cytosol)
   Genes: 470145.6.peg.74

37. enoyl-[acyl-carrier-protein] reductase (NADH) (n-C18:0), EC 1.3.1.9
   H+ + NADH + trans-octadec-2-enoyl-[acyl-carrier protein] -> NAD+ + Octadecanoyl-ACP (n-C18:0ACP)  (cytosol)
   Genes: 470145.6.peg.3531

38. 3-hydroxy-palmetoyl-ACP synthesis
   2 H+ + Malonyl-[acyl-carrier protein] + Myristoyl-ACP (n-C14:0ACP) + NADPH -> R-3-hydroxypalmitoyl-[acyl-carrier protein] + acyl carrier protein + CO2 + NADP+  (cytosol)

39. 3-methylbutanoyl-ACPmalonyl-[acyl-carrier-protein] C-acyltransferase (decarboxylating)
   3-methylbutanoyl-ACP,isovaleryl-ACP + H+ + Malonyl-[acyl-carrier protein] -> 5-methyl-3-oxo-hexanoyl-ACP + acyl carrier protein + CO2  (cytosol)
   Genes: 470145.6.peg.1316 and 470145.6.peg.542

40. 5-methyl-3-oxo-hexanoyl-ACPNADP+ oxidoreductase
   5-methyl-3-oxo-hexanoyl-ACP + H+ + NADPH <-> 5-methyl-3-hydroxy-hexanoyl-ACP + NADP+  (cytosol)
   Genes: 470145.6.peg.212

41. 5-methyl-3-hydroxy-hexanoyl-ACP hydro-lyase
   5-methyl-3-hydroxy-hexanoyl-ACP -> 5-methyl-trans-hex-2-enoyl-ACP + H2O  (cytosol)
   Genes: 470145.6.peg.74

42. 5-methyl-trans-hex-2-enoyl-ACPNAD+ oxidoreductase (A-specific)
   5-methyl-trans-hex-2-enoyl-ACP + H+ + NADH -> 5-methyl-hexanoyl-ACP + NAD+  (cytosol)
   Genes: 470145.6.peg.3531

43. 5-methyl-hexanoyl-ACPmalonyl-[acyl-carrier-protein] C-acyltransferase (decarboxylating)
   5-methyl-hexanoyl-ACP + H+ + Malonyl-[acyl-carrier protein] -> 7-methyl-3-oxo-octanoyl-ACP + acyl carrier protein + CO2  (cytosol)
   Genes: 470145.6.peg.1316 and 470145.6.peg.542

44. 7-methyl-3-oxo-octanoyl-ACPNADP+ oxidoreductase
   7-methyl-3-oxo-octanoyl-ACP + H+ + NADPH <-> 7-methyl-3-hydroxy-octanoyl-ACP + NADP+  (cytosol)
   Genes: 470145.6.peg.212

45. 7-methyl-3-hydroxy-octanoyl-ACP hydro-lyase
   7-methyl-3-hydroxy-octanoyl-ACP -> 7-methyl-trans-oct-2-enoyl-ACP + H2O  (cytosol)
   Genes: 470145.6.peg.74

46. 7-methyl-trans-oct-2-enoyl-ACPNAD+ oxidoreductase (A-specific)
   7-methyl-trans-oct-2-enoyl-ACP + H+ + NADH -> 7-methyl-octanoyl-ACP + NAD+  (cytosol)
   Genes: 470145.6.peg.3531

47. 7-methyl-octanoyl-ACPmalonyl-[acyl-carrier-protein] C-acyltransferase (decarboxylating)
   7-methyl-octanoyl-ACP + H+ + Malonyl-[acyl-carrier protein] -> 9-methyl-3-oxo-decanoyl-ACP + acyl carrier protein + CO2  (cytosol)
   Genes: 470145.6.peg.1316 and 470145.6.peg.542

48. 9-methyl-3-oxo-decanoyl-ACPNADP+ oxidoreductase
   9-methyl-3-oxo-decanoyl-ACP + H+ + NADPH <-> 9-methyl-3-hydroxy-decanoyl-ACP + NADP+  (cytosol)
   Genes: 470145.6.peg.212

49. 9-methyl-3-hydroxy-decanoyl-ACP hydro-lyase
   9-methyl-3-hydroxy-decanoyl-ACP -> 9-methyl-trans-dec-2-enoyl-ACP + H2O  (cytosol)
   Genes: 470145.6.peg.74

50. 9-methyl-trans-dec-2-enoyl-ACPNAD+ oxidoreductase (A-specific)
   9-methyl-trans-dec-2-enoyl-ACP + H+ + NADH -> 9-methyl-decanoyl-ACP + NAD+  (cytosol)
   Genes: 470145.6.peg.3531

51. 9-methyl-decanoyl-ACPmalonyl-[acyl-carrier-protein] C-acyltransferase (decarboxylating)
   9-methyl-decanoyl-ACP + H+ + Malonyl-[acyl-carrier protein] -> 11-methyl-3-oxo-dodecanoyl-ACP + acyl carrier protein + CO2  (cytosol)
   Genes: 470145.6.peg.1316 and 470145.6.peg.542

52. 11-methyl-3-oxo-dodecanoyl-ACPNADP+ oxidoreductase
   11-methyl-3-oxo-dodecanoyl-ACP + H+ + NADPH <-> 11-methyl-3-hydroxy-dodecanoyl-ACP + NADP+  (cytosol)
   Genes: 470145.6.peg.212

53. 11-methyl-3-hydroxy-dodecanoyl-ACP hydro-lyase
   11-methyl-3-hydroxy-dodecanoyl-ACP -> 11-methyl-trans-dodec-2-enoyl-ACP + H2O  (cytosol)
   Genes: 470145.6.peg.74

54. 11-methyl-trans-dodec-2-enoyl-ACPNAD+ oxidoreductase (A-specific)
   11-methyl-trans-dodec-2-enoyl-ACP + H+ + NADH -> 11-methyl-dodecanoyl-ACP + NAD+  (cytosol)
   Genes: 470145.6.peg.3531

55. 11-methyl-dodecanoyl-ACPmalonyl-[acyl-carrier-protein] C-acyltransferase (decarboxylating)
   11-methyl-dodecanoyl-ACP + H+ + Malonyl-[acyl-carrier protein] -> 13-methyl-3-oxo-tetra-decanoyl-ACP + acyl carrier protein + CO2  (cytosol)
   Genes: 470145.6.peg.1316 and 470145.6.peg.542

56. 13-methyl-3-oxo-tetra-decanoyl-ACPNADP+ oxidoreductase
   13-methyl-3-oxo-tetra-decanoyl-ACP + H+ + NADPH <-> 13-methyl-3-hydroxy-tetra-decanoyl-ACP + NADP+  (cytosol)
   Genes: 470145.6.peg.212

57. 13-methyl-3-hydroxy-tetra-decanoyl-ACP hydro-lyase
   13-methyl-3-hydroxy-tetra-decanoyl-ACP -> 13-methyl-trans-tetra-dec-2-enoyl-ACP + H2O  (cytosol)
   Genes: 470145.6.peg.74

58. 13-methyl-trans-tetra-dec-2-enoyl-ACPNAD+ oxidoreductase (A-specific)
   13-methyl-trans-tetra-dec-2-enoyl-ACP + H+ + NADH -> 13-methyl-tetra-decanoyl-ACP + NAD+  (cytosol)
   Genes: 470145.6.peg.3531

59. 13-methyl-tetra-decanoyl-ACPmalonyl-[acyl-carrier-protein] C-acyltransferase (decarboxylating)
   13-methyl-tetra-decanoyl-ACP + H+ + Malonyl-[acyl-carrier protein] -> 15-methyl-3-oxo-hexa-decanoyl-ACP + acyl carrier protein + CO2  (cytosol)
   Genes: 470145.6.peg.1316 and 470145.6.peg.542

60. 15-methyl-3-oxo-hexa-decanoyl-ACPNADP+ oxidoreductase
   15-methyl-3-oxo-hexa-decanoyl-ACP + H+ + NADPH <-> 15-methyl-3-hydroxy-hexa-decanoyl-ACP + NADP+  (cytosol)
   Genes: 470145.6.peg.212

61. 15-methyl-3-hydroxy-hexa-decanoyl-ACP hydro-lyase
   15-methyl-3-hydroxy-hexa-decanoyl-ACP -> 15-methyl-trans-hexa-dec-2-enoyl-ACP + H2O  (cytosol)
   Genes: 470145.6.peg.74

62. 15-methyl-trans-hexa-dec-2-enoyl-ACPNAD+ oxidoreductase (A-specific)
   15-methyl-trans-hexa-dec-2-enoyl-ACP + H+ + NADH -> 15-methyl-hexa-decanoyl-ACP + NAD+  (cytosol)
   Genes: 470145.6.peg.3531

63. 4-methyl-3-oxo-hexanoyl-ACPmalonyl-[acyl-carrier-protein] C-acyltransferase (decarboxylating)
   2-methylbutanoyl-ACP,2-methylbutyryl-ACP + H+ + Malonyl-[acyl-carrier protein] -> 4-methyl-3-oxo-hexanoyl-ACP + acyl carrier protein + CO2  (cytosol)
   Genes: 470145.6.peg.1316 and 470145.6.peg.542

64. 4-methyl-3-oxo-hexanoyl-ACPNADP+ oxidoreductase
   4-methyl-3-oxo-hexanoyl-ACP + H+ + NADPH <-> 4-methyl-3-hydroxy-hexanoyl-ACP + NADP+  (cytosol)
   Genes: 470145.6.peg.212

65. 4-methyl-3-hydroxy-hexanoyl-ACP hydro-lyase
   4-methyl-3-hydroxy-hexanoyl-ACP -> 4-methyl-trans-hex-2-enoyl-ACP + H2O  (cytosol)
   Genes: 470145.6.peg.74

66. 4-methyl-trans-hex-2-enoyl-ACPNAD+ oxidoreductase (A-specific)
   4-methyl-trans-hex-2-enoyl-ACP + H+ + NADH -> 4-methyl-hexanoyl-ACP + NAD+  (cytosol)
   Genes: 470145.6.peg.3531

67. 4-methyl-hexanoyl-ACPmalonyl-[acyl-carrier-protein] C-acyltransferase (decarboxylating)
   4-methyl-hexanoyl-ACP + H+ + Malonyl-[acyl-carrier protein] -> 6-methyl-3-oxo-octanoyl-ACP + acyl carrier protein + CO2  (cytosol)
   Genes: 470145.6.peg.1316 and 470145.6.peg.542

68. 6-methyl-3-oxo-octanoyl-ACPNADP+ oxidoreductase
   6-methyl-3-oxo-octanoyl-ACP + H+ + NADPH <-> 6-methyl-3-hydroxy-octanoyl-ACP + NADP+  (cytosol)
   Genes: 470145.6.peg.212

69. 6-methyl-3-hydroxy-octanoyl-ACP hydro-lyase
   6-methyl-3-hydroxy-octanoyl-ACP -> 6-methyl-trans-oct-2-enoyl-ACP + H2O  (cytosol)
   Genes: 470145.6.peg.74

70. 6-methyl-trans-oct-2-enoyl-ACPNAD+ oxidoreductase (A-specific)
   6-methyl-trans-oct-2-enoyl-ACP + H+ + NADH -> 6-methyl-octanoyl-ACP + NAD+  (cytosol)
   Genes: 470145.6.peg.3531

71. 6-methyl-octanoyl-ACPmalonyl-[acyl-carrier-protein] C-acyltransferase (decarboxylating)
   6-methyl-octanoyl-ACP + H+ + Malonyl-[acyl-carrier protein] -> 8-methyl-3-oxo-decanoyl-ACP + acyl carrier protein + CO2  (cytosol)
   Genes: 470145.6.peg.1316 and 470145.6.peg.542

72. 8-methyl-3-oxo-decanoyl-ACPNADP+ oxidoreductase
   8-methyl-3-oxo-decanoyl-ACP + H+ + NADPH <-> 8-methyl-3-hydroxy-decanoyl-ACP + NADP+  (cytosol)
   Genes: 470145.6.peg.212

73. 8-methyl-3-hydroxy-decanoyl-ACP hydro-lyase
   8-methyl-3-hydroxy-decanoyl-ACP -> 8-methyl-trans-dec-2-enoyl-ACP + H2O  (cytosol)
   Genes: 470145.6.peg.74

74. 8-methyl-trans-dec-2-enoyl-ACPNAD+ oxidoreductase (A-specific)
   8-methyl-trans-dec-2-enoyl-ACP + H+ + NADH -> 8-methyl-decanoyl-ACP + NAD+  (cytosol)
   Genes: 470145.6.peg.3531

75. 8-methyl-decanoyl-ACPmalonyl-[acyl-carrier-protein] C-acyltransferase (decarboxylating)
   8-methyl-decanoyl-ACP + H+ + Malonyl-[acyl-carrier protein] -> 10-methyl-3-oxo-dodecanoyl-ACP + acyl carrier protein + CO2  (cytosol)
   Genes: 470145.6.peg.1316 and 470145.6.peg.542

76. 10-methyl-3-oxo-dodecanoyl-ACPNADP+ oxidoreductase
   10-methyl-3-oxo-dodecanoyl-ACP + H+ + NADPH <-> 10-methyl-3-hydroxy-dodecanoyl-ACP + NADP+  (cytosol)
   Genes: 470145.6.peg.212

77. 10-methyl-3-hydroxy-dodecanoyl-ACP hydro-lyase
   10-methyl-3-hydroxy-dodecanoyl-ACP -> 10-methyl-trans-dodec-2-enoyl-ACP + H2O  (cytosol)
   Genes: 470145.6.peg.74

78. 10-methyl-trans-dodec-2-enoyl-ACPNAD+ oxidoreductase (A-specific)
   10-methyl-trans-dodec-2-enoyl-ACP + H+ + NADH -> 10-methyl-dodecanoyl-ACP + NAD+  (cytosol)
   Genes: 470145.6.peg.3531

79. 10-methyl-dodecanoyl-ACPmalonyl-[acyl-carrier-protein] C-acyltransferase (decarboxylating)
   10-methyl-dodecanoyl-ACP + H+ + Malonyl-[acyl-carrier protein] -> 12-methyl-3-oxo-tetra-decanoyl-ACP + acyl carrier protein + CO2  (cytosol)
   Genes: 470145.6.peg.1316 and 470145.6.peg.542

80. 12-methyl-3-oxo-tetra-decanoyl-ACPNADP+ oxidoreductase
   12-methyl-3-oxo-tetra-decanoyl-ACP + H+ + NADPH <-> 12-methyl-3-hydroxy-tetra-decanoyl-ACP + NADP+  (cytosol)
   Genes: 470145.6.peg.212

81. 12-methyl-3-hydroxy-tetra-decanoyl-ACP hydro-lyase
   12-methyl-3-hydroxy-tetra-decanoyl-ACP -> 12-methyl-trans-tetra-dec-2-enoyl-ACP + H2O  (cytosol)
   Genes: 470145.6.peg.74

82. 12-methyl-trans-tetra-dec-2-enoyl-ACPNAD+ oxidoreductase (A-specific)
   12-methyl-trans-tetra-dec-2-enoyl-ACP + H+ + NADH -> 12-methyl-tetra-decanoyl-ACP + NAD+  (cytosol)
   Genes: 470145.6.peg.3531

83. 12-methyl-tetra-decanoyl-ACPmalonyl-[acyl-carrier-protein] C-acyltransferase (decarboxylating)
   12-methyl-tetra-decanoyl-ACP + H+ + Malonyl-[acyl-carrier protein] -> 14-methyl-3-oxo-hexa-decanoyl-ACP + acyl carrier protein + CO2  (cytosol)
   Genes: 470145.6.peg.1316 and 470145.6.peg.542

84. 14-methyl-3-oxo-hexa-decanoyl-ACPNADP+ oxidoreductase
   14-methyl-3-oxo-hexa-decanoyl-ACP + H+ + NADPH <-> 14-methyl-3-hydroxy-hexa-decanoyl-ACP + NADP+  (cytosol)
   Genes: 470145.6.peg.212

85. 14-methyl-3-hydroxy-hexa-decanoyl-ACP hydro-lyase
   14-methyl-3-hydroxy-hexa-decanoyl-ACP -> 14-methyl-trans-hexa-dec-2-enoyl-ACP + H2O  (cytosol)
   Genes: 470145.6.peg.74

86. 14-methyl-trans-hexa-dec-2-enoyl-ACPNAD+ oxidoreductase (A-specific)
   14-methyl-trans-hexa-dec-2-enoyl-ACP + H+ + NADH -> 14-methyl-hexa-decanoyl-ACP + NAD+  (cytosol)
   Genes: 470145.6.peg.3531

87. fatty-acid--CoA ligase (tetradecanoate)
   ATP + CoA + tetradecanoate (n-C14:0) <-> AMP + Diphosphate + Tetradecanoyl-CoA (n-C14:0CoA)  (cytosol)
   Genes: 470145.6.peg.1781 or 470145.6.peg.2031 or 470145.6.peg.2092 or 470145.6.peg.3458 or 470145.6.peg.787

88. fatty-acid--CoA ligase (hexadecanoate), EC 6.2.1.3
   ATP + CoA + Hexadecanoate (n-C16:0) <-> AMP + Palmitoyl-CoA (n-C16:0CoA) + Diphosphate  (cytosol)
   Genes: 470145.6.peg.1781 or 470145.6.peg.2031 or 470145.6.peg.2092 or 470145.6.peg.3458 or 470145.6.peg.787

89. Fatty-Acid- Coenzyme A Ligase (Hexadecenoate)
   ATP + CoA + Hexadecenoate (n-C16:1) <-> AMP + Hexadecenoyl-CoA (n-C16:1CoA) + Diphosphate  (cytosol)
   Genes: 470145.6.peg.1781 or 470145.6.peg.2031 or 470145.6.peg.2092 or 470145.6.peg.3458 or 470145.6.peg.787

90. fatty-acid--CoA ligase (octadecanoate), EC 6.2.1.3
   ATP + CoA + octadecanoate (n-C18:0) <-> AMP + Diphosphate + Stearoyl-CoA (n-C18:0CoA)  (cytosol)
   Genes: 470145.6.peg.1781 or 470145.6.peg.2031 or 470145.6.peg.2092 or 470145.6.peg.3458 or 470145.6.peg.787

91. fatty-acid--CoA ligase (octadecenoate)
   ATP + CoA + octadecenoate (n-C18:1) <-> AMP + Octadecenoyl-CoA (n-C18:1CoA) + Diphosphate  (cytosol)
   Genes: 470145.6.peg.1781 or 470145.6.peg.2031 or 470145.6.peg.2092 or 470145.6.peg.3458 or 470145.6.peg.787

92. fatty-acid--CoA ligase (ANTEISO15)
   ATP + CoA + Fatty acid (Anteiso-C15:0) <-> fa4coa,Anteiso-C15:0 CoA Anteisopentadecanoyl-CoA + AMP + Diphosphate  (cytosol)
   Genes: 470145.6.peg.1781 or 470145.6.peg.2031 or 470145.6.peg.2092 or 470145.6.peg.3458 or 470145.6.peg.787

93. fatty-acid--CoA ligase (ANTEISO17)
   ATP + CoA + Fatty acid (Anteiso-C17:0) <-> fa12coa,Anteiso-C17:0 CoA Anteisoheptadecanoyl-CoA + AMP + Diphosphate  (cytosol)
   Genes: 470145.6.peg.1781 or 470145.6.peg.2031 or 470145.6.peg.2092 or 470145.6.peg.3458 or 470145.6.peg.787

94. fatty-acid--CoA ligase (ISO14)
   ATP + CoA + Fatty acid (Iso-C14:0) <-> AMP + fa1coa,Iso-C14:0 CoA Isotetradecanoyl-CoA + Diphosphate  (cytosol)
   Genes: 470145.6.peg.1781 or 470145.6.peg.2031 or 470145.6.peg.2092 or 470145.6.peg.3458 or 470145.6.peg.787

95. fatty-acid--CoA ligase (ISO15)
   ATP + CoA + Fatty acid (Iso-C15:0) <-> AMP + fa3coa,Iso-C15:0 CoA Isopentadecanoyl-CoA + Diphosphate  (cytosol)
   Genes: 470145.6.peg.1781 or 470145.6.peg.2031 or 470145.6.peg.2092 or 470145.6.peg.3458 or 470145.6.peg.787

96. fatty-acid--CoA ligase (ISO16)
   ATP + CoA + Fatty acid (iso-C16:0) <-> AMP + fa6coa,Iso-C16:0 CoA Isohexadecanoyl-CoA + Diphosphate  (cytosol)
   Genes: 470145.6.peg.1781 or 470145.6.peg.2031 or 470145.6.peg.2092 or 470145.6.peg.3458 or 470145.6.peg.787

97. fatty-acid--CoA ligase (ISO17)
   ATP + CoA + Fatty acid (Iso-C17:0) <-> AMP + fa11coa, Iso-C17:0 CoA Isoheptadecanoyl-CoA + Diphosphate  (cytosol)
   Genes: 470145.6.peg.1781 or 470145.6.peg.2031 or 470145.6.peg.2092 or 470145.6.peg.3458 or 470145.6.peg.787

98. beta-ketoacyl-ACP synthase, EC 2.3.1.-, 2.3.1.179, 2.3.1.180
   Acetyl-ACP + H+ + Malonyl-[acyl-carrier protein] -> acyl carrier protein + Acetoacetyl-ACP + CO2  (cytosol)
   Genes: 470145.6.peg.1316 and 470145.6.peg.542

99. 3-oxoacyl-[acyl-carrier-protein] reductase (n-C4:0), EC 1.1.1.100
   Acetoacetyl-ACP + H+ + NADPH <-> (3R)-3-Hydroxyacyl-[acyl-carrier protein] + NADP+  (cytosol)
   Genes: 470145.6.peg.212

100. 3-hydroxyacyl-[acyl-carrier-protein] dehydratase (n-C4:0), EC 4.2.1.58
   (3R)-3-Hydroxyacyl-[acyl-carrier protein] -> But-2-enoyl-[acyl-carrier protein] + H2O  (cytosol)
   Genes: 470145.6.peg.74

101. enoyl-[acyl-carrier-protein] reductase (NADH) (n-C4:0), EC 2.3.1.-
   But-2-enoyl-[acyl-carrier protein] + H+ + NADH -> Butyryl-ACP (n-C4:0ACP) + NAD+  (cytosol)
   Genes: 470145.6.peg.3531

102. 3-oxoacyl-[acyl-carrier-protein] synthase (n-C6:0), EC 2.3.1.86
   Butyryl-ACP (n-C4:0ACP) + H+ + Malonyl-[acyl-carrier protein] -> 3-Oxohexanoyl-[acyl-carrier protein] + acyl carrier protein + CO2  (cytosol)
   Genes: 470145.6.peg.1316 and 470145.6.peg.542

103. 3-oxoacyl-[acyl-carrier-protein] reductase (n-C6:0), EC 1.1.1.100, 2.3.1.-, 2.3.1.85
   3-Oxohexanoyl-[acyl-carrier protein] + H+ + NADPH <-> (R)-3-Hydroxyhexanoyl-[acyl-carrier protein] + NADP+  (cytosol)
   Genes: 470145.6.peg.212

104. 3-hydroxyacyl-[acyl-carrier-protein] dehydratase (n-C6:0), EC 2.3.1.-, 2.3.1.85, 2.3.1.86
   (R)-3-Hydroxyhexanoyl-[acyl-carrier protein] -> H2O + trans-Hex-2-enoyl-[acyl-carrier protein]  (cytosol)
   Genes: 470145.6.peg.74

105. enoyl-[acyl-carrier-protein] reductase (NADH) (n-C6:0), EC 2.3.1.-
   H+ + NADH + trans-Hex-2-enoyl-[acyl-carrier protein] -> Hexanoyl-ACP (n-C6:0ACP) + NAD+  (cytosol)
   Genes: 470145.6.peg.3531

106. 3-oxoacyl-[acyl-carrier-protein] synthase (n-C8:0), EC 2.3.1.86
   H+ + Hexanoyl-ACP (n-C6:0ACP) + Malonyl-[acyl-carrier protein] -> 3-Oxooctanoyl-[acyl-carrier protein] + acyl carrier protein + CO2  (cytosol)
   Genes: 470145.6.peg.1316 and 470145.6.peg.542

107. 3-oxoacyl-[acyl-carrier-protein] reductase (n-C8:0), EC 1.1.1.100, 2.3.1.-, 2.3.1.85
   3-Oxooctanoyl-[acyl-carrier protein] + H+ + NADPH <-> (R)-3-Hydroxyoctanoyl-[acyl-carrier protein] + NADP+  (cytosol)
   Genes: 470145.6.peg.212

108. 3-hydroxyacyl-[acyl-carrier-protein] dehydratase (n-C8:0), EC 2.3.1.-, 2.3.1.85, 2.3.1.86
   (R)-3-Hydroxyoctanoyl-[acyl-carrier protein] -> H2O + trans-Oct-2-enoyl-[acyl-carrier protein]  (cytosol)
   Genes: 470145.6.peg.74

109. enoyl-[acyl-carrier-protein] reductase (NADH) (n-C8:0), EC 2.3.1.-
   H+ + NADH + trans-Oct-2-enoyl-[acyl-carrier protein] -> NAD+ + Octanoyl-ACP (n-C8:0ACP)  (cytosol)
   Genes: 470145.6.peg.3531

110. 3-oxoacyl-[acyl-carrier-protein] synthase (n-C10:0), EC 2.3.1.86
   H+ + Malonyl-[acyl-carrier protein] + Octanoyl-ACP (n-C8:0ACP) -> 3-Oxodecanoyl-[acyl-carrier protein] + acyl carrier protein + CO2  (cytosol)
   Genes: 470145.6.peg.1316 and 470145.6.peg.542

111. 3-oxoacyl-[acyl-carrier-protein] reductase (n-C10:0), EC 1.1.1.100, 2.3.1.-, 2.3.1.85
   3-Oxodecanoyl-[acyl-carrier protein] + H+ + NADPH <-> (R)-3-Hydroxydecanoyl-[acyl-carrier protein] + NADP+  (cytosol)
   Genes: 470145.6.peg.212

112. 3-hydroxyacyl-[acyl-carrier-protein] dehydratase (n-C10:0), EC 2.3.1.-, 2.3.1.85, 2.3.1.86
   (R)-3-Hydroxydecanoyl-[acyl-carrier protein] -> H2O + trans-Dec-2-enoyl-[acyl-carrier protein]  (cytosol)
   Genes: 470145.6.peg.74

113. enoyl-[acyl-carrier-protein] reductase (NADH) (n-C10:0), EC 2.3.1.-
   H+ + NADH + trans-Dec-2-enoyl-[acyl-carrier protein] -> Decanoyl-ACP (n-C10:0ACP) + NAD+  (cytosol)
   Genes: 470145.6.peg.3531

114. 3-oxoacyl-[acyl-carrier-protein] synthase (n-C12:0), EC 2.3.1.86
   Decanoyl-ACP (n-C10:0ACP) + H+ + Malonyl-[acyl-carrier protein] -> 3-Oxododecanoyl-[acyl-carrier protein] + acyl carrier protein + CO2  (cytosol)
   Genes: 470145.6.peg.1316 and 470145.6.peg.542

115. 3-oxoacyl-[acyl-carrier-protein] reductase (n-C12:0), EC 1.1.1.100, 2.3.1.-, 2.3.1.85
   3-Oxododecanoyl-[acyl-carrier protein] + H+ + NADPH <-> (R)-3-Hydroxydodecanoyl-[acyl-carrier protein] + NADP+  (cytosol)
   Genes: 470145.6.peg.212

116. 3-hydroxyacyl-[acyl-carrier-protein] dehydratase (n-C12:0), EC 2.3.1.-, 2.3.1.85, 2.3.1.86
   (R)-3-Hydroxydodecanoyl-[acyl-carrier protein] -> H2O + trans-Dodec-2-enoyl-[acyl-carrier protein]  (cytosol)
   Genes: 470145.6.peg.74

117. enoyl-[acyl-carrier-protein] reductase (NADH) (n-C12:0), EC 2.3.1.-
   H+ + NADH + trans-Dodec-2-enoyl-[acyl-carrier protein] -> Dodecanoyl-ACP (n-C12:0ACP) + NAD+  (cytosol)
   Genes: 470145.6.peg.3531

Genes: 470145.6.peg.74, 470145.6.peg.212, 470145.6.peg.1316, 470145.6.peg.542, 470145.6.peg.3531, 470145.6.peg.1781, 470145.6.peg.2031, 470145.6.peg.2092, 470145.6.peg.3458, 470145.6.peg.787